2702.462 (emmamglass/bacterialvaginosis_interactions): Streptomycin biosynthesis
Organism: Gardnerella vaginalis
3 reactions and 3 genes.
The model file names no subsystems; reactions are grouped by the subsystem or pathway that their identifiers have in BiGG, VMH, KEGG or MetaCyc, so a group may be only a fragment of its pathway.
Identifiers like gvh:HMPREF9231_0053 are KEGG genes, often of other species, which seem to stand in for this genome's matching genes.

1. Hexokinase, EC 2.7.1.1, 2.7.1.2
   D-Glucose + ATP <-> D-glucose-6-phosphate + ADP + H+  (cytosol)
   Genes: gvh:HMPREF9231_0053

2. 1D-myo-inositol-3-phosphate lyase (isomerizing), EC 5.5.1.4
   6-O-phosphonato-alpha-D-glucopyranose -> Inositol 3-phosphate  (cytosol)
   Genes: gva:HMPREF0424_1276

3. Myo-Inositol-1(Or 4)-Monophosphatase, EC 3.1.3.25
   H2O + Inositol 3-phosphate -> Phosphate + L-Inositol  (cytosol)
   Genes: gva:HMPREF0424_0896